SRR9222448.asm1 (Gibbons-Lab/2021_microbiome_course_data): Lysine biosynthesis
Organism: an organism or community that the file does not name
4 reactions and 4 genes.
The model file names no subsystems; reactions are grouped by the subsystem or pathway that their identifiers have in BiGG, VMH, KEGG or MetaCyc, so a group may be only a fragment of its pathway.

1. Dihydrodipicolinate reductase (NADH) reversible, EC 1.3.1.26
   2,3-Dihydrodipicolinate + H+ + Nicotinamide adenine dinucleotide - reduced → Nicotinamide adenine dinucleotide + 2,3,4,5-Tetrahydrodipicolinate  (cytosol)
   Genes: k141_229_93

2. L-2,3,4,5-tetrahydrodipicolinate N2-acetyltransferase, EC 2.3.1.-, 2.3.1.89
   Acetyl-CoA + H2O + 2,3,4,5-Tetrahydrodipicolinate ⇌ Coenzyme A + N-Acetyl-L-2-amino-6-oxopimelate  (cytosol)
   Genes: k141_193_5

3. E N-acetyl-L,L-diaminopimelate aminotransferase, EC 2.6.1.-
   L-Glutamate + N-Acetyl-L-2-amino-6-oxopimelate ⇌ 2-Oxoglutarate + N6-Acetyl-LL-2,6-diaminoheptanedioate  (cytosol)
   Genes: k141_195_6

4. N-acetyl-L,L-diaminopimelate deacetylase, EC 3.5.1.47
   H2O + N6-Acetyl-LL-2,6-diaminoheptanedioate ⇌ LL-2,6-Diaminoheptanedioate + Acetate  (cytosol)
   Genes: k141_193_4